Biosynthesis of cofactors - Biomphalaria glabrata (bloodfluke planorb)
KEGG pathway bgt01240
Organism: Biomphalaria glabrata (bloodfluke planorb) (Eukaryotes > Animals > other Protostomes > Mollusks)
The steps and any description are KEGG's general ones. This genome's genes are matched to them by orthology.
Only part of this genome's gene assignments is listed here.
Class: Pathway map

## NAD biosynthesis, tryptophan => quinolinate => NAD (module M00912, complete in this genome)
Step 1: L-Tryptophan => L-Formylkynurenine. L-Tryptophan + Oxygen <=> L-Formylkynurenine (R00678, EC 1.13.11.11, 1.13.11.52). Catalysed by tryptophan 2,3-dioxygenase: 106056678; indoleamine 2,3-dioxygenase: 106056257, 106061361.
Step 2: L-Formylkynurenine => L-Kynurenine. L-Formylkynurenine + H2O <=> Formate + L-Kynurenine (R01959, EC 3.5.1.9). Catalysed by arylformamidase: 106060173.
Step 3: L-Kynurenine => 3-Hydroxy-L-kynurenine. L-Kynurenine + Oxygen + NADPH + H+ <=> 3-Hydroxy-L-kynurenine + NADP+ + H2O (R01960, EC 1.14.13.9). Catalysed by kynurenine 3-monooxygenase: 106057124, 106065831.
Step 4: 3-Hydroxy-L-kynurenine => 3-Hydroxyanthranilate. 3-Hydroxy-L-kynurenine + H2O <=> 3-Hydroxyanthranilate + L-Alanine (R02668, EC 3.7.1.3). Catalysed by kynureninase: 106074372.
Step 5: 3-Hydroxyanthranilate => 2-Amino-3-carboxymuconate semialdehyde. 3-Hydroxyanthranilate + Oxygen <=> 2-Amino-3-carboxymuconate semialdehyde (R02665, EC 1.13.11.6). Catalysed by 3-hydroxyanthranilate 3,4-dioxygenase: 106058097, 106075600.
Step 6: 2-Amino-3-carboxymuconate semialdehyde => Quinolinate. Quinolinate + H2O <=> 2-Amino-3-carboxymuconate semialdehyde (R04293). Non-enzymatic.
Step 7: Quinolinate => Nicotinate D-ribonucleotide. Nicotinate D-ribonucleotide + Diphosphate + CO2 <=> Quinolinate + 5-Phospho-alpha-D-ribose 1-diphosphate (R03348, EC 2.4.2.19). Catalysed by nicotinate-nucleotide pyrophosphorylase (carboxylating): 106054193.
Step 8: Nicotinate D-ribonucleotide => Deamino-NAD+. ATP + Nicotinate D-ribonucleotide <=> Diphosphate + Deamino-NAD+ (R03005, EC 2.7.7.1, 2.7.7.18). Catalysed by nicotinamide mononucleotide adenylyltransferase: 106074642.
Step 9: Deamino-NAD+ => NAD+. ATP + Deamino-NAD+ + L-Glutamine + H2O <=> AMP + Diphosphate + NAD+ + L-Glutamate (R00257, EC 6.3.5.1). Catalysed by NAD+ synthase (glutamine-hydrolysing): 106059902.

## Ubiquinone biosynthesis, eukaryotes, 4-hydroxybenzoate + polyprenyl-PP => ubiquinone (module M00128, complete in this genome)
Step 1: 4-Hydroxybenzoate + all-trans-Polyprenyl diphosphate => 4-Hydroxy-3-polyprenylbenzoate. all-trans-Polyprenyl diphosphate + 4-Hydroxybenzoate <=> 4-Hydroxy-3-polyprenylbenzoate + Diphosphate (R05000, EC 2.5.1.39). Catalysed by 4-hydroxybenzoate polyprenyltransferase: 106051624.
Step 2: 4-Hydroxy-3-polyprenylbenzoate => 3,4-Dihydroxy-5-polyprenylbenzoate. 4-Hydroxy-3-polyprenylbenzoate + 2 Reduced [2Fe-2S] ferredoxin + Oxygen + 2 H+ <=> 3,4-Dihydroxy-5-polyprenylbenzoate + 2 Oxidized [2Fe-2S] ferredoxin + H2O (R08770, EC 1.14.15.45). Catalysed by 4-hydroxy-3-polyprenylbenzoate 5-hydroxylase / 2-methoxy-6-polyprenylphenol 4-hydroxylase: 106057054.
Step 3: 3,4-Dihydroxy-5-polyprenylbenzoate => 3-Methoxy-4-hydroxy-5-polyprenylbenzoate. 3,4-Dihydroxy-5-polyprenylbenzoate + S-Adenosyl-L-methionine <=> 3-Methoxy-4-hydroxy-5-polyprenylbenzoate + S-Adenosyl-L-homocysteine (R08771, EC 2.1.1.114). Catalysed by polyprenyldihydroxybenzoate methyltransferase / 3-demethylubiquinol 3-O-methyltransferase: 106052132.
Step 4: 3-Methoxy-4-hydroxy-5-polyprenylbenzoate => 2-Polyprenyl-6-methoxyphenol. 3-Methoxy-4-hydroxy-5-polyprenylbenzoate <=> 2-Polyprenyl-6-methoxyphenol + CO2 (R08772, EC 4.1.1.130). Catalysed by 4-hydroxy-3-methoxy-5-polyprenylbenzoate decarboxylase: 106066766.
Step 5: 2-Polyprenyl-6-methoxyphenol => 2-Methoxy-6-all-trans-polyprenyl-1,4-benzoquinol. 2-Polyprenyl-6-methoxyphenol + 2 Reduced [2Fe-2S] ferredoxin + Oxygen + 2 H+ <=> 2-Methoxy-6-all-trans-polyprenyl-1,4-benzoquinol + 2 Oxidized [2Fe-2S] ferredoxin + H2O (R13426, EC 1.14.15.46). Catalysed by 4-hydroxy-3-polyprenylbenzoate 5-hydroxylase / 2-methoxy-6-polyprenylphenol 4-hydroxylase: 106057054.
Step 6: 2-Methoxy-6-all-trans-polyprenyl-1,4-benzoquinol => 5-Methoxy-2-methyl-3-(all-trans-polyprenyl)benzene-1,4-diol. S-Adenosyl-L-methionine + 2-Methoxy-6-all-trans-polyprenyl-1,4-benzoquinol <=> S-Adenosyl-L-homocysteine + 5-Methoxy-2-methyl-3-(all-trans-polyprenyl)benzene-1,4-diol (R09737, EC 2.1.1.201). Catalysed by 2-methoxy-6-polyprenyl-1,4-benzoquinol methylase: 106056181.
Step 7: 5-Methoxy-2-methyl-3-(all-trans-polyprenyl)benzene-1,4-diol => 2-Polyprenyl-3-methyl-6-methoxy-1,4-benzoquinone. Reaction R13456.
Step 8: 2-Polyprenyl-3-methyl-6-methoxy-1,4-benzoquinone => 2-Polyprenyl-3-methyl-5-hydroxy-6-methoxy-1,4-benzoquinone. 2-Polyprenyl-3-methyl-6-methoxy-1,4-benzoquinone + NADH + Oxygen <=> 2-Polyprenyl-3-methyl-5-hydroxy-6-methoxy-1,4-benzoquinone + NAD+ + H2O (R13408, EC 1.14.13.253). Catalysed by 3-demethoxyubiquinone 3-hydroxylase (NADH): 106057461.
Step 9: 2-Polyprenyl-3-methyl-5-hydroxy-6-methoxy-1,4-benzoquinone => Ubiquinone. 2-Polyprenyl-3-methyl-5-hydroxy-6-methoxy-1,4-benzoquinone + S-Adenosyl-L-methionine <=> Ubiquinone + S-Adenosyl-L-homocysteine (R08781, EC 2.1.1.64). Catalysed by polyprenyldihydroxybenzoate methyltransferase / 3-demethylubiquinol 3-O-methyltransferase: 106052132.

## Ascorbate biosynthesis, animals, glucose-1P => ascorbate (module M00129, complete in this genome)
Step 1: D-Glucose 1-phosphate => UDP-glucose. UTP + D-Glucose 1-phosphate <=> Diphosphate + UDP-glucose (R00289, EC 2.7.7.9). Catalysed by UTP--glucose-1-phosphate uridylyltransferase: 106051987.
Step 2: UDP-glucose => UDP-glucuronate. UDP-glucose + H2O + 2 NAD+ <=> UDP-glucuronate + 2 NADH + 2 H+ (R00286, EC 1.1.1.22). Catalysed by UDPglucose 6-dehydrogenase: 106064421.
Step 3: UDP-glucuronate => beta-D-Glucuronoside. UDP-glucuronate + ROH <=> UDP + beta-D-Glucuronoside (R01383, EC 2.4.1.17). Catalysed by glucuronosyltransferase: 106050234, 106050632, 106050670, 106052559, 106053321, 106054030, 106058445, 106061084, 106062508, 106063962, 106063964, 106068208.
Step 4: beta-D-Glucuronoside => D-Glucuronate. H2O + beta-D-Glucuronoside <=> D-Glucuronate + Alcohol (R01478, EC 3.2.1.31). Catalysed by beta-glucuronidase: 106061342.
Step 5: D-Glucuronate => L-Gulonate. L-Gulonate + NADP+ <=> D-Glucuronate + NADPH + H+ (R01481, EC 1.1.1.2). Catalysed by alcohol dehydrogenase (NADP+): 106057195.
Step 6: L-Gulonate => L-Gulono-1,4-lactone. L-Gulono-1,4-lactone + H2O <=> L-Gulonate (R02933, EC 3.1.1.17). Catalysed by gluconolactonase: 106059244.
Step 7: L-Gulono-1,4-lactone => Ascorbate. L-Gulono-1,4-lactone + Oxygen <=> L-xylo-Hexulonolactone + Hydrogen peroxide (R03184, EC 1.1.3.8). Catalysed by L-gulonolactone oxidase: 106064532. Then: Ascorbate <=> L-xylo-Hexulonolactone (R00647). Non-enzymatic. Alternatively: L-Gulono-1,4-lactone + Oxygen <=> Ascorbate + Hydrogen peroxide (R10053, EC 1.1.3.8). Catalysed by L-gulonolactone oxidase: 106064532.

## Adenine ribonucleotide biosynthesis, IMP => ADP,ATP (module M00049, complete in this genome)
Step 1: IMP => N6-(1,2-Dicarboxyethyl)-AMP. GTP + IMP + L-Aspartate <=> GDP + Orthophosphate + N6-(1,2-Dicarboxyethyl)-AMP (R01135, EC 6.3.4.4). Catalysed by adenylosuccinate synthase: 106057235.
Step 2: N6-(1,2-Dicarboxyethyl)-AMP => AMP. N6-(1,2-Dicarboxyethyl)-AMP <=> Fumarate + AMP (R01083, EC 4.3.2.2). Catalysed by adenylosuccinate lyase: 106056258.
Step 3: AMP => ADP. ATP + AMP <=> 2 ADP (R00127, EC 2.7.4.3). Catalysed by adenylate kinase: 106058474, 106061869, 106065688; adenylate kinase: 106061602; adenylate/nucleoside-diphosphate kinase: 106064580. Alternatively: Nucleoside triphosphate + AMP <=> NDP + ADP (R00333, EC 2.7.4.10). Catalysed by nucleoside-triphosphate--adenylate kinase: 106053153.
Step 4: ADP => ATP. ATP + NDP <=> ADP + Nucleoside triphosphate (R00331, EC 2.7.4.6). Catalysed by nucleoside-diphosphate kinase: 106057656, 106065215, 106070048; adenylate/nucleoside-diphosphate kinase: 106064580.

## Pyrimidine ribonucleotide biosynthesis, UMP => UDP/UTP,CDP/CTP (module M00052, complete in this genome)
Step 1: UMP <=> UDP. ATP + UMP <=> ADP + UDP (R00158, EC 2.7.4.14). Catalysed by UMP-CMP kinase: 106070877.
Step 2: UDP <=> UTP. ATP + UDP <=> ADP + UTP (R00156, EC 2.7.4.6). Catalysed by nucleoside-diphosphate kinase: 106057656, 106065215, 106070048; adenylate/nucleoside-diphosphate kinase: 106064580.
Step 3: UTP => CTP. ATP + UTP + Ammonia <=> ADP + Orthophosphate + CTP (R00571, EC 6.3.4.2). Catalysed by CTP synthase: 106072240. Alternatively: ATP + UTP + L-Glutamine + H2O <=> ADP + Orthophosphate + CTP + L-Glutamate (R00573, EC 6.3.4.2). Catalysed by CTP synthase: 106072240.
Step 4: CTP <=> CDP. ATP + CDP <=> ADP + CTP (R00570, EC 2.7.4.6). Catalysed by nucleoside-diphosphate kinase: 106057656, 106065215, 106070048; adenylate/nucleoside-diphosphate kinase: 106064580.

## Coenzyme A biosynthesis, pantothenate => CoA (module M00120, complete in this genome)
Step 1: Pantothenate => D-4'-Phosphopantothenate. ATP + Pantothenate <=> ADP + D-4'-Phosphopantothenate (R03018, EC 2.7.1.33). Catalysed by type II pantothenate kinase: 106075007.
Step 2: D-4'-Phosphopantothenate => (R)-4'-Phosphopantothenoyl-L-cysteine. ATP + D-4'-Phosphopantothenate + L-Cysteine <=> AMP + Diphosphate + (R)-4'-Phosphopantothenoyl-L-cysteine (R04230, EC 6.3.2.51). Catalysed by phosphopantothenate---cysteine ligase (ATP): 106067959.
Step 3: (R)-4'-Phosphopantothenoyl-L-cysteine => Pantetheine 4'-phosphate. (R)-4'-Phosphopantothenoyl-L-cysteine <=> Pantetheine 4'-phosphate + CO2 (R03269, EC 4.1.1.36). Catalysed by phosphopantothenoylcysteine decarboxylase: 106074913.
Step 4: Pantetheine 4'-phosphate => Dephospho-CoA. ATP + Pantetheine 4'-phosphate <=> Diphosphate + Dephospho-CoA (R03035, EC 2.7.7.3). Catalysed by phosphopantetheine adenylyltransferase / dephospho-CoA kinase: 106072612.
Step 5: Dephospho-CoA => CoA. ATP + Dephospho-CoA <=> ADP + CoA (R00130, EC 2.7.1.24). Catalysed by phosphopantetheine adenylyltransferase / dephospho-CoA kinase: 106072612.

## Glutathione biosynthesis, glutamate => glutathione (module M00118, complete in this genome)
Step 1: L-Glutamate => gamma-L-Glutamyl-L-cysteine. ATP + L-Glutamate + L-Cysteine <=> ADP + Orthophosphate + gamma-L-Glutamyl-L-cysteine (R00894, EC 6.3.2.2). Catalysed by glutamate---cysteine ligase catalytic subunit: 106079590; glutamate---cysteine ligase regulatory subunit: 106071129.
Step 2: gamma-L-Glutamyl-L-cysteine => Glutathione. ATP + gamma-L-Glutamyl-L-cysteine + Glycine <=> ADP + Orthophosphate + Glutathione (R00497, EC 6.3.2.3). Catalysed by glutathione synthase: 106079833.

## Lipoic acid biosynthesis, eukaryotes, octanoyl-ACP => dihydrolipoyl-H (module M00882, complete in this genome)
Step 1: Octanoyl-[acp] => [Glycine cleavage system H]-N6-octanoyl-L-lysine. Octanoyl-[acp] + Glycine cleavage system H <=> [Glycine cleavage system H]-N6-octanoyl-L-lysine + Acyl-carrier protein (R12428, EC 2.3.1.181). Catalysed by lipoyl(octanoyl) transferase 2: 106055636.
Step 2: [Glycine cleavage system H]-N6-octanoyl-L-lysine => Dihydrolipoylprotein. [Glycine cleavage system H]-N6-octanoyl-L-lysine + [Fe-S] cluster scaffold protein carrying a [4Fe-4S]2+ cluster + 2 S-Adenosyl-L-methionine + 2 Reduced [2Fe-2S] ferredoxin + 8 H+ <=> Dihydrolipoylprotein + [Fe-S] cluster scaffold protein + 2 Hydrogen sulfide + 4 Fe2+ + 2 L-Methionine + 2 5'-Deoxyadenosine + 2 Oxidized [2Fe-2S] ferredoxin (R12424, EC 2.8.1.8). Catalysed by lipoyl synthase: 106067617.

## Heme biosynthesis, plants and bacteria, glutamate => heme (module M00121, partly present)
Step 1: L-Glutamate => L-Glutamyl-tRNA(Glu). tRNA(Glu) + L-Glutamate + ATP <=> L-Glutamyl-tRNA(Glu) + Diphosphate + AMP (R05578, EC 6.1.1.17). Catalysed by glutamyl-tRNA synthetase: 106062664; bifunctional glutamyl/prolyl-tRNA synthetase: 106066203.
Step 2: L-Glutamyl-tRNA(Glu) => (S)-4-Amino-5-oxopentanoate. Reaction R04109.
Step 3: (S)-4-Amino-5-oxopentanoate => 5-Aminolevulinate. Reaction R02272.
Step 4: 5-Aminolevulinate => Porphobilinogen. 2 5-Aminolevulinate <=> Porphobilinogen + 2 H2O (R00036, EC 4.2.1.24). Catalysed by porphobilinogen synthase: 106057904.
Step 5: Porphobilinogen => Hydroxymethylbilane. 4 Porphobilinogen + H2O <=> Hydroxymethylbilane + 4 Ammonia (R00084, EC 2.5.1.61). Catalysed by hydroxymethylbilane synthase: 106068126.
Step 6: Hydroxymethylbilane => Uroporphyrinogen III. Reaction R03165.
Step 7: Uroporphyrinogen III => Coproporphyrinogen III. Uroporphyrinogen III <=> Coproporphyrinogen III + 4 CO2 (R03197, EC 4.1.1.37). Catalysed by uroporphyrinogen decarboxylase: 106068910.
Step 8: Coproporphyrinogen III => Protoporphyrinogen IX. Coproporphyrinogen III + Oxygen <=> Protoporphyrinogen IX + 2 CO2 + 2 H2O (R03220, EC 1.3.3.3). Catalysed by coproporphyrinogen III oxidase: 106071568.
Step 9: Protoporphyrinogen IX => Protoporphyrin. Protoporphyrinogen IX + 3 Oxygen <=> Protoporphyrin + 3 Hydrogen peroxide (R03222, EC 1.3.3.4). Catalysed by protoporphyrinogen/coproporphyrinogen III oxidase: 106066141.
Step 10: Protoporphyrin => Heme. Protoporphyrin + Fe2+ <=> Heme + 2 H+ (R00310, EC 4.98.1.1). Catalysed by protoporphyrin/coproporphyrin ferrochelatase: 106073252.

## De novo pyrimidine biosynthesis, glutamine (+ PRPP) => UMP (module M00051, partly present)
Step 1: L-Glutamine => Carbamoyl phosphate. 2 ATP + L-Glutamine + HCO3- + H2O <=> 2 ADP + Orthophosphate + L-Glutamate + Carbamoyl phosphate (R00575, EC 6.3.5.5). Catalysed by carbamoyl-phosphate synthase / aspartate carbamoyltransferase / dihydroorotase: 106065454.
Step 2: Carbamoyl phosphate => N-Carbamoyl-L-aspartate. Carbamoyl phosphate + L-Aspartate <=> Orthophosphate + N-Carbamoyl-L-aspartate (R01397, EC 2.1.3.2). Catalysed by carbamoyl-phosphate synthase / aspartate carbamoyltransferase / dihydroorotase: 106065454.
Step 3: N-Carbamoyl-L-aspartate => (S)-Dihydroorotate. (S)-Dihydroorotate + H2O <=> N-Carbamoyl-L-aspartate (R01993, EC 3.5.2.3). Catalysed by carbamoyl-phosphate synthase / aspartate carbamoyltransferase / dihydroorotase: 106065454.
Step 4: (S)-Dihydroorotate => Orotate. (S)-Dihydroorotate + Quinone <=> Orotate + Hydroquinone (R01868, EC 1.3.5.2). Catalysed by dihydroorotate dehydrogenase: 106077644.
Step 5: Orotate + 5-Phospho-alpha-D-ribose 1-diphosphate => Orotidine 5'-phosphate. Orotidine 5'-phosphate + Diphosphate <=> Orotate + 5-Phospho-alpha-D-ribose 1-diphosphate (R01870, EC 2.4.2.10). Catalysed by uridine monophosphate synthetase: 106065284.
Step 6: Orotidine 5'-phosphate => UMP. Orotidine 5'-phosphate <=> UMP + CO2 (R00965, EC 4.1.1.23). Catalysed by uridine monophosphate synthetase: 106065284.

## Heme biosynthesis, bacteria, glutamyl-tRNA => coproporphyrin III => heme (module M00926, partly present)
Step 1: L-Glutamyl-tRNA(Glu) => (S)-4-Amino-5-oxopentanoate. Reaction R04109.
Step 2: (S)-4-Amino-5-oxopentanoate => 5-Aminolevulinate. Reaction R02272.
Step 3: 5-Aminolevulinate => Porphobilinogen. Reaction R00036 (106057904), as in step 4 of module M00121.
Step 4: Porphobilinogen => Hydroxymethylbilane. Reaction R00084 (106068126), as in step 5 of module M00121.
Step 5: Hydroxymethylbilane => Uroporphyrinogen III. Reaction R03165.
Step 6: Uroporphyrinogen III => Coproporphyrinogen III. Reaction R03197 (106068910), as in step 7 of module M00121.
Step 7: Coproporphyrinogen III => Coproporphyrin III. Coproporphyrinogen III + 3 Oxygen <=> Coproporphyrin III + 3 Hydrogen peroxide (R04178, EC 1.3.3.15). Catalysed by protoporphyrinogen/coproporphyrinogen III oxidase: 106066141.
Step 8: Coproporphyrin III => Fe-coproporphyrin III. Fe-coproporphyrin III + 2 H+ <=> Coproporphyrin III + Fe2+ (R11329, EC 4.99.1.9). Catalysed by protoporphyrin/coproporphyrin ferrochelatase: 106073252.
Step 9: Fe-coproporphyrin III => Heme. Reaction R11522.

## C1-unit interconversion, eukaryotes (module M00141, partly present)
Step 1: Tetrahydrofolate => 5,10-Methylenetetrahydrofolate. Reaction R00945.
Step 2: 5,10-Methylenetetrahydrofolate <=> 5,10-Methenyltetrahydrofolate. 5,10-Methylenetetrahydrofolate + NADP+ <=> 5,10-Methenyltetrahydrofolate + NADPH (R01220, EC 1.5.1.5). Catalysed by methylenetetrahydrofolate dehydrogenase (NADP+) / methenyltetrahydrofolate cyclohydrolase / formyltetrahydrofolate synthetase: 106057065. Alternatively: 5,10-Methylenetetrahydrofolate + NAD+ <=> 5,10-Methenyltetrahydrofolate + NADH (R01218, EC 1.5.1.15). Catalysed by methylenetetrahydrofolate dehydrogenase(NAD+) / 5,10-methenyltetrahydrofolate cyclohydrolase: 106069734.
Step 3: 5,10-Methenyltetrahydrofolate <=> 10-Formyltetrahydrofolate. 5,10-Methenyltetrahydrofolate + H2O <=> 10-Formyltetrahydrofolate + H+ (R01655, EC 3.5.4.9). Catalysed by methylenetetrahydrofolate dehydrogenase (NADP+) / methenyltetrahydrofolate cyclohydrolase / formyltetrahydrofolate synthetase: 106057065; methylenetetrahydrofolate dehydrogenase(NAD+) / 5,10-methenyltetrahydrofolate cyclohydrolase: 106069734.
Step 4: 10-Formyltetrahydrofolate => Tetrahydrofolate. Tetrahydrofolate + Formate + ATP <=> ADP + Orthophosphate + 10-Formyltetrahydrofolate (R00943, EC 6.3.4.3). Catalysed by methylenetetrahydrofolate dehydrogenase (NADP+) / methenyltetrahydrofolate cyclohydrolase / formyltetrahydrofolate synthetase: 106057065.

## Molybdenum cofactor biosynthesis, GTP => molybdenum cofactor (module M00880, partly present)
Step 1: GTP => (8S)-3',8-Cyclo-7,8-dihydroguanosine 5'-triphosphate. GTP + S-Adenosyl-L-methionine + Reduced acceptor <=> (8S)-3',8-Cyclo-7,8-dihydroguanosine 5'-triphosphate + 5'-Deoxyadenosine + L-Methionine + Acceptor (R09394, EC 4.1.99.22). Catalysed by GTP 3',8-cyclase / cyclic pyranopterin monophosphate synthase: 106075985.
Step 2: (8S)-3',8-Cyclo-7,8-dihydroguanosine 5'-triphosphate => Precursor Z. (8S)-3',8-Cyclo-7,8-dihydroguanosine 5'-triphosphate + H2O <=> Precursor Z + Diphosphate (R11372, EC 4.6.1.17). Catalysed by GTP 3',8-cyclase / cyclic pyranopterin monophosphate synthase: 106075985.
Step 3: Precursor Z => Molybdopterin. Precursor Z + 2 Thiocarboxy-[sulfur-carrier protein] <=> Molybdopterin + 2 Sulfur-carrier protein (R09395, EC 2.8.1.12). Catalysed by molybdopterin synthase catalytic subunit: 106072984.
Step 4: Molybdopterin => Adenylated molybdopterin. Reaction R09726.
Step 5: Adenylated molybdopterin => Molybdoenzyme molybdenum cofactor. Reaction R09735.

## Further reactions
Malonyl-[acp] methyl ester => 3-Ketoglutaryl-[acp] methyl ester. Malonyl-[acp] methyl ester + Malonyl-[acyl-carrier protein] <=> 3-Ketoglutaryl-[acp] methyl ester + CO2 + Acyl-carrier protein (R10115, EC 2.3.1.179). Catalysed by 3-oxoacyl-[acyl-carrier-protein] synthase II: 106063362.
3-Ketoglutaryl-[acp] methyl ester => 3-Hydroxyglutaryl-[acp] methyl ester. 3-Ketoglutaryl-[acp] methyl ester + NADPH + H+ <=> 3-Hydroxyglutaryl-[acp] methyl ester + NADP+ (R10116, EC 1.1.1.100). Catalysed by 3-oxoacyl-[acyl-carrier protein] reductase: 106075905.
Glutaryl-[acp] methyl ester => 3-Ketopimeloyl-[acp] methyl ester. Glutaryl-[acp] methyl ester + Malonyl-[acyl-carrier protein] <=> 3-Ketopimeloyl-[acp] methyl ester + CO2 + Acyl-carrier protein (R10119, EC 2.3.1.179). Catalysed by 3-oxoacyl-[acyl-carrier-protein] synthase II: 106063362.
3-Ketopimeloyl-[acp] methyl ester => 3-Hydroxypimeloyl-[acp] methyl ester. 3-Ketopimeloyl-[acp] methyl ester + NADPH + H+ <=> 3-Hydroxypimeloyl-[acp] methyl ester + NADP+ (R10120, EC 1.1.1.100). Catalysed by 3-oxoacyl-[acyl-carrier protein] reductase: 106075905.
Riboflavin => FMN. ATP + Riboflavin <=> ADP + FMN (R00549, EC 2.7.1.26). Catalysed by riboflavin kinase: 106065997.
FMN => FAD. ATP + FMN <=> Diphosphate + FAD (R00161, EC 2.7.7.2). Catalysed by FAD synthetase: 106054350.
5-Methoxy-2-methyl-3-(all-trans-polyprenyl)benzene-1,4-diol => 3-Demethylubiquinol. 5-Methoxy-2-methyl-3-(all-trans-polyprenyl)benzene-1,4-diol + Reduced acceptor + Oxygen <=> 3-Demethylubiquinol + Acceptor + H2O (R12067, EC 1.14.99.60). Catalysed by 3-demethoxyubiquinol 3-hydroxylase: 106057461.
Cob(II)yrinate a,c diamide => Adenosyl cobyrinate a,c diamide. 2 ATP + 2 Cob(II)yrinate a,c diamide + [Reduced NADPH---hemoprotein reductase] <=> 2 Triphosphate + 2 Adenosyl cobyrinate a,c diamide + [Oxidized NADPH---hemoprotein reductase] (R12184, EC 2.5.1.17). Catalysed by cob(I)alamin adenosyltransferase: 106055861.
D-Fructose 6-phosphate => D-Mannose 6-phosphate. D-Mannose 6-phosphate <=> D-Fructose 6-phosphate (R00772, EC 5.3.1.8). Catalysed by mannose-6-phosphate isomerase: 106064898.
D-Mannose 6-phosphate <=> D-Mannose 1-phosphate (R01818, EC 5.4.2.8). Catalysed by phosphomannomutase: 106061815.
D-Mannose 1-phosphate => GDP-mannose. GTP + D-Mannose 1-phosphate <=> Diphosphate + GDP-mannose (R00885, EC 2.7.7.13). Catalysed by mannose-1-phosphate guanylyltransferase: 106052115, 106057273.
Dihydropteroate => Dihydrofolate. ATP + Dihydropteroate + L-Glutamate <=> ADP + Orthophosphate + Dihydrofolate (R02237, EC 6.3.2.12). Catalysed by dihydrofolate synthase: 106060686.
2-Oxo-3-hydroxy-4-phosphobutanoate <=> O-Phospho-4-hydroxy-L-threonine. O-Phospho-4-hydroxy-L-threonine + 2-Oxoglutarate <=> 2-Oxo-3-hydroxy-4-phosphobutanoate + L-Glutamate (R05085, EC 2.6.1.52). Catalysed by phosphoserine aminotransferase: 106073271.
Pyridoxine phosphate => Pyridoxal phosphate. Pyridoxine phosphate + Oxygen <=> Hydrogen peroxide + Pyridoxal phosphate (R00278, EC 1.4.3.5). Catalysed by pyridoxamine 5'-phosphate oxidase: 106065920.
Thiamin monophosphate => Thiamine. Thiamin monophosphate + H2O <=> Thiamine + Orthophosphate (R02135, EC 3.1.3.1). Catalysed by alkaline phosphatase: 106056056, 106056081, 106056082, 106057433, 106062023, 106077359.
Thiamine => Thiamin diphosphate. ATP + Thiamine <=> AMP + Thiamin diphosphate (R00619, EC 2.7.6.2). Catalysed by thiamine pyrophosphokinase: 106058291.
3-Aminopropanal => beta-Alanine. 3-Aminopropanal + NAD+ + H2O <=> beta-Alanine + NADH + H+ (R00904, EC 1.2.1.3). Catalysed by aldehyde dehydrogenase (NAD+): 106060554, 106073690, 106078329.
[Lipoyl-carrier protein E2]-N6-octanoyl-L-lysine => Enzyme N6-(dihydrolipoyl)lysine. [Lipoyl-carrier protein E2]-N6-octanoyl-L-lysine + [Fe-S] cluster scaffold protein carrying a [4Fe-4S]2+ cluster + 2 S-Adenosyl-L-methionine + 2 Reduced [2Fe-2S] ferredoxin + 8 H+ <=> Enzyme N6-(dihydrolipoyl)lysine + [Fe-S] cluster scaffold protein + 2 Hydrogen sulfide + 4 Fe2+ + 2 L-Methionine + 2 5'-Deoxyadenosine + 2 Oxidized [2Fe-2S] ferredoxin (R12423, EC 2.8.1.8). Catalysed by lipoyl synthase: 106067617.
7,8-Dihydroneopterin 3'-triphosphate => 7,8-Dihydroneopterin. 7,8-Dihydroneopterin 3'-triphosphate + 3 H2O <=> 7,8-Dihydroneopterin + 3 Orthophosphate (R04620, EC 3.1.3.1). Catalysed by alkaline phosphatase: 106056056, 106056081, 106056082, 106057433, 106062023, 106077359.
Phylloquinol => Vitamin K1 epoxide. Gla protein + Vitamin K1 epoxide + H2O <=> Gla protein precursor + Phylloquinol + CO2 + Oxygen (R05144, EC 4.1.1.90). Catalysed by vitamin K-dependent gamma-carboxylase: 106056263.
Heme => Heme O. Heme + H2O + trans,trans-Farnesyl diphosphate <=> Heme O + Diphosphate (R07411, EC 2.5.1.141). Catalysed by heme o synthase: 106059601.
Heme O => Heme A. Heme O + H2O + 2 Acceptor <=> Heme A + 2 Reduced acceptor (R07412, EC 1.17.99.9). Catalysed by heme a synthase: 106069509.
GTP => 7,8-Dihydroneopterin 3'-triphosphate. GTP + H2O <=> 7,8-Dihydroneopterin 3'-triphosphate + Formate (R00424, EC 3.5.4.16). Catalysed by GTP cyclohydrolase IA: 106057118, 106059893.
7,8-Dihydroneopterin 3'-triphosphate => 6-Pyruvoyltetrahydropterin. 7,8-Dihydroneopterin 3'-triphosphate <=> 6-Pyruvoyltetrahydropterin + Triphosphate (R04286, EC 4.2.3.12). Catalysed by 6-pyruvoyltetrahydropterin/6-carboxytetrahydropterin synthase: 106052289.
6-Pyruvoyltetrahydropterin => Tetrahydrobiopterin. Tetrahydrobiopterin + 2 NADP+ <=> 6-Pyruvoyltetrahydropterin + 2 NADPH + 2 H+ (R08208, EC 1.1.1.153). Catalysed by sepiapterin reductase: 106078333.
Menaquinol => 2,3-Epoxymenaquinone. 2,3-Epoxymenaquinone + Gla protein + H2O <=> Menaquinol + Gla protein precursor + CO2 + Oxygen (R09991, EC 4.1.1.90). Catalysed by vitamin K-dependent gamma-carboxylase: 106056263.
Enzyme N6-(dihydrolipoyl)lysine <=> Enzyme N6-(lipoyl)lysine. Enzyme N6-(dihydrolipoyl)lysine + NAD+ <=> Enzyme N6-(lipoyl)lysine + NADH + H+ (R07618, EC 1.8.1.4). Catalysed by dihydrolipoyl dehydrogenase: 106077300.
beta-Carotene => Retinal. beta-Carotene + Oxygen <=> 2 Retinal (R00032, EC 1.13.11.63). Catalysed by beta-carotene 15,15'-dioxygenase: 106056055.
Pyridoxal <=> Pyridoxal phosphate. Pyridoxal phosphate + H2O <=> Pyridoxal + Orthophosphate (R00173, EC 3.1.3.74). Catalysed by pyridoxal phosphate phosphatase PHOSPHO2: 106060471.
Pyridoxal <=> Pyridoxal phosphate. ATP + Pyridoxal <=> ADP + Pyridoxal phosphate (R00174, EC 2.7.1.35). Catalysed by pyridoxine kinase: 106076717.
Nicotinate => Nicotinate D-ribonucleotide. Nicotinate D-ribonucleotide + Diphosphate + ADP + Orthophosphate <=> Nicotinate + 5-Phospho-alpha-D-ribose 1-diphosphate + ATP + H2O + H+ (R01724, EC 6.3.4.21). Catalysed by nicotinate phosphoribosyltransferase: 106058186.
Cob(I)alamin => Cobamide coenzyme. ATP + Cob(I)alamin <=> Triphosphate + Cobamide coenzyme (R01492, EC 2.5.1.17). Catalysed by cob(I)alamin adenosyltransferase: 106055861.
Pyridoxine <=> Pyridoxine phosphate. ATP + Pyridoxine <=> ADP + Pyridoxine phosphate (R01909, EC 2.7.1.35). Catalysed by pyridoxine kinase: 106076717.
Pyridoxine <=> Pyridoxine phosphate. Pyridoxine + Orthophosphate <=> Pyridoxine phosphate + H2O (R01911, EC 3.1.3.74). Catalysed by pyridoxal phosphate phosphatase PHOSPHO2: 106060471.
Retinol <=> Retinal. Retinol + NAD+ <=> Retinal + NADH + H+ (R02124, EC 1.1.1.105). Catalysed by 17beta-estradiol 17-dehydrogenase / all-trans-retinol dehydrogenase (NAD+) / 3alpha(17beta)-hydroxysteroid dehydrogenase (NAD+): 106069124; all-trans-retinol dehydrogenase (NAD+): 106073075.
3-(4-Hydroxyphenyl)pyruvate => Homogentisate. 3-(4-Hydroxyphenyl)pyruvate + Oxygen <=> Homogentisate + CO2 (R02521, EC 1.13.11.27). Catalysed by 4-hydroxyphenylpyruvate dioxygenase: 106065939.
L-Cysteine => [Enzyme]-S-sulfanylcysteine. [Enzyme]-cysteine + L-Cysteine <=> [Enzyme]-S-sulfanylcysteine + L-Alanine (R07460, EC 2.8.1.7). Catalysed by cysteine desulfurase: 106061755.
Retinol <=> Retinal. Retinol + NADP+ <=> Retinal + NADPH + H+ (R08379, EC 1.1.1.300). Catalysed by short-chain dehydrogenase/reductase 3: 106057475; retinol dehydrogenase 13: 106057224.

## Modules complete in this genome
Ubiquinone biosynthesis, eukaryotes, 4-hydroxybenzoate + polyprenyl-PP => ubiquinone (M00128)
Ascorbate biosynthesis, animals, glucose-1P => ascorbate (M00129)
Adenine ribonucleotide biosynthesis, IMP => ADP,ATP (M00049)
Pyrimidine ribonucleotide biosynthesis, UMP => UDP/UTP,CDP/CTP (M00052)
Glutathione biosynthesis, glutamate => glutathione (M00118)
Coenzyme A biosynthesis, pantothenate => CoA (M00120)
Tetrahydrobiopterin biosynthesis, GTP => BH4 (M00842)
Lipoic acid biosynthesis, eukaryotes, octanoyl-ACP => dihydrolipoyl-H (M00882)
NAD biosynthesis, tryptophan => quinolinate => NAD (M00912)
